Model Exported from COBRA Toolbox (hongzhonglu/yeast_GEM_multi_omics_analysis): Biosynthesis of unsaturated fatty acids
Organism: Saccharomyces cerevisiae S288C
18 reactions and 6 genes.

reaction | equation | compartment | EC | gene rule | PMID
peroxisomal acyl-CoA thioesterase | H2O + stearoyl-CoA → coenzyme A + H+ + stearate | cytoplasm | - | TES1 | -
elongase I (3-oxotetradecanoyl-CoA) | lauroyl-CoA + malonyl-CoA + H+ → carbon dioxide + coenzyme A + 3-oxotetradecanoyl-CoA | cytoplasm | - | ELO1 | -
trans-2-enoyl-CoA reductase (n-C14:0CoA) | H+ + NADPH + trans-tetradec-2-enoyl-CoA → myristoyl-CoA + NADP(+) | cytoplasm | - | TSC13 | -
elongase I (3-oxopalmitoyl-CoA) | malonyl-CoA + H+ + myristoyl-CoA → carbon dioxide + coenzyme A + 3-oxopalmitoyl-CoA | cytoplasm | - | ELO1 | -
trans-2-enoyl-CoA reductase (n-C16:0CoA) | H+ + NADPH + trans-hexadec-2-enoyl-CoA → palmitoyl-CoA + NADP(+) | cytoplasm | - | TSC13 | -
elongase II (3-oxooctadecanoyl-CoA) | malonyl-CoA + H+ + palmitoyl-CoA → carbon dioxide + coenzyme A + 3-oxooctadecanoyl-CoA | cytoplasm | - | ELO2 | -
palmitoyl-CoA desaturase (n-C16:0CoA -> n-C16:1CoA), ER membrane | H+ + palmitoyl-CoA + oxygen + NADH → 2 H2O + palmitoleoyl-CoA(4-) + NAD | cytoplasm | - | OLE1 | -
trans-2-enoyl-CoA reductase (n-C18:0CoA) | H+ + NADPH + trans-octadec-2-enoyl-CoA → stearoyl-CoA + NADP(+) | cytoplasm | - | TSC13 | -
elongase II or III (3-oxoicosanoyl-CoA) | malonyl-CoA + H+ + stearoyl-CoA → carbon dioxide + coenzyme A + 3-oxoicosanoyl-CoA | cytoplasm | - | ELO2 or ELO3 | -
stearoyl-CoA desaturase (n-C18:0CoA -> n-C18:1CoA), ER membrane | H+ + stearoyl-CoA + oxygen + NADH → 2 H2O + NAD + oleoyl-CoA | cytoplasm | - | OLE1 | -
trans-2-enoyl-CoA reductase (n-C20:0CoA) | H+ + NADPH + trans-icos-2-enoyl-CoA → icosanoyl-CoA + NADP(+) | cytoplasm | - | TSC13 | -
elongase II or III (3-oxodocosanoyl-CoA) | malonyl-CoA + H+ + icosanoyl-CoA → carbon dioxide + coenzyme A + 3-oxodocosanoyl-CoA | cytoplasm | - | ELO2 or ELO3 | -
trans-2-enoyl-CoA reductase (n-C22:0CoA) | H+ + NADPH + trans-docos-2-enoyl-CoA → docosanoyl-CoA + NADP(+) | cytoplasm | - | TSC13 | -
elongase II or III (3-oxotetracosanoyl-CoA) | malonyl-CoA + H+ + docosanoyl-CoA → carbon dioxide + coenzyme A + 3-oxotetracosanoyl-CoA | cytoplasm | - | ELO2 or ELO3 | -
trans-2-enoyl-CoA reductase (n-C24:0CoA) | H+ + NADPH + trans-tetracos-2-enoyl-CoA → tetracosanoyl-CoA + NADP(+) | cytoplasm | - | TSC13 | -
elongase III (3-oxohexacosanoyl-CoA) | malonyl-CoA + H+ + tetracosanoyl-CoA → carbon dioxide + coenzyme A + 3-oxohexacosanoyl-CoA | cytoplasm | - | ELO3 | -
trans-2-enoyl-CoA reductase (n-C26:0CoA) | H+ + NADPH + trans-hexacos-2-enoyl-CoA → NADP(+) + hexacosanoyl-CoA | cytoplasm | - | TSC13 | -
palmitoyl-CoA hydrolase | H2O + trans-2,cis-9-octadecadienoyl-CoA → coenzyme A + H+ + (9Z,12Z)-octadecadienoate | cytoplasm | - | - | -

Genes: TES1, ELO1, ELO2, ELO3, TSC13, OLE1